One subsystem of Path2Models BMID000000140498, a genome-scale metabolic model of Thermus thermophilus (strain HB8 / ATCC 27634 / DSM 579): 1 reaction and 2 genes.
The model assigns no subsystems; reactions are grouped by the KEGG pathway of their KEGG reaction, so a group may be only a fragment of its pathway. Arrows are two-way because the pipeline did not curate directions.

reaction | equation | compartment | EC | gene rule | PMID
Penicillin amidohydrolase | H2O + penicillin ⇌ 6-aminopenicillanic acid zwitterion + fatty acid anion | intracellular | 3.5.1.11 | TTH_RS00135 [TTHA0024] or MetaCyc_GH8R_27_MONOMER | -

Subsystem: Penicillin and cephalosporin biosynthesis